AGORA2 Escherichia coli O157 str NCCP15739: Glycine, serine, alanine, and threonine metabolism
Organism: Escherichia coli O157 str NCCP15739
21 reactions and 24 genes.

reaction | equation | compartment | EC | gene rule | PMID
ASPKi: aspartate kinase, irreversible | L-aspartate + ATP → 4-Phospho-L-aspartate + ADP | cytosol | - | 1317130.3.128.peg or 1317130.3.3226.peg or 1317130.3.4353.peg | -
ASAD: aspartate-semialdehyde dehydrogenase | L-Aspartate 4-semialdehyde + Nicotinamide adenine dinucleotide phosphate + hydrogenphosphate ⇌ 4-Phospho-L-aspartate + proton + Nicotinamide adenine dinucleotide phosphate - reduced | cytosol | 1.2.1.11 | 1317130.3.906_2.peg | -
CHOLD: choline dehydrogenase | Choline + Nicotinamide adenine dinucleotide → betaine aldehyde + proton + Nicotinamide adenine dinucleotide - reduced | cytosol | 1.1.1.-, 1.1.1.1 | D809_RS0105105 | -
BETALDHx: betaine-aldehyde dehydrogenase | betaine aldehyde + Water + Nicotinamide adenine dinucleotide → glycine betaine + 2 proton + Nicotinamide adenine dinucleotide - reduced | cytosol | 1.2.1.8 | D809_RS0105110 | -
BETALDHy: betaine-aldehyde dehydrogenase | betaine aldehyde + Water + Nicotinamide adenine dinucleotide phosphate → glycine betaine + 2 proton + Nicotinamide adenine dinucleotide phosphate - reduced | cytosol | 1.2.1.8 | D809_RS0105110 | -
HSDx: homoserine dehydrogenase (NADH) | L-homoserine + Nicotinamide adenine dinucleotide ⇌ L-Aspartate 4-semialdehyde + proton + Nicotinamide adenine dinucleotide - reduced | cytosol | 1.1.1.3 | 1317130.3.128_1.peg or 1317130.3.4353_1.peg | -
HSDy: homoserine dehydrogenase (NADPH) | L-homoserine + Nicotinamide adenine dinucleotide phosphate ⇌ L-Aspartate 4-semialdehyde + proton + Nicotinamide adenine dinucleotide phosphate - reduced | cytosol | 1.1.1.3 | 1317130.3.128.peg or 1317130.3.4353.peg | -
HSK: homoserine kinase | ATP + L-homoserine → ADP + proton + O-phosphonato-L-homoserine(2-) | cytosol | 2.7.1.39 | 1317130.3.129_6.peg | -
THRS: Threonine Synthase | Water + O-phosphonato-L-homoserine(2-) → hydrogenphosphate + L-threonine | cytosol | 4.2.3.1 | 1317130.3.130.peg | -
THRAi: Threonine aldolase | L-threonine → Acetaldehyde + Glycine | cytosol | - | 1317130.3.1352.peg | -
GCCa: glycine-cleavage complex | Glycine + proton + Lipoylprotein → S-Aminomethyldihydrolipoylprotein + Carbon dioxide | cytosol | 1.4.4.2 | D809_RS0103115 | -
GCCb: glycine cleavage complex | S-Aminomethyldihydrolipoylprotein + 5,6,7,8-Tetrahydrofolate → Dihydrolipolprotein + 5,10-Methylenetetrahydrofolate + Ammonium | cytosol | 2.1.2.10 | D809_RS0103120 and D809_RS0103125 | -
GCCc: glycine-cleavage complex | Dihydrolipolprotein + Nicotinamide adenine dinucleotide → proton + Lipoylprotein + Nicotinamide adenine dinucleotide - reduced | cytosol | 1.8.1.4 | D809_RS0101300 or (D809_RS0103115 and D809_RS0103120) or (unknown gene and D809_RS0103120 and unknown gene) | -
GHMT2r: Glycine Hydroxymethyltransferase, Reversible | L-serine + 5,6,7,8-Tetrahydrofolate ⇌ Glycine + Water + 5,10-Methylenetetrahydrofolate | cytosol | 2.1.2.1 | 1317130.3.1708.peg | -
GLYAT: glycine C-acetyltransferase | Acetyl-CoA + Glycine ⇌ L-2-amino-3-oxobutanoic acid + Coenzyme A | cytosol | 2.3.1.29 | 1317130.3.3869_4.peg | -
THRD: L-threonine dehydrogenase | Nicotinamide adenine dinucleotide + L-threonine → L-2-amino-3-oxobutanoic acid + proton + Nicotinamide adenine dinucleotide - reduced | cytosol | 1.1.1.103 | 1317130.3.3868.peg | -
THRD_L: L-Threonine Deaminase | L-threonine → 2-Oxobutanoate + Ammonium | cytosol | 4.3.1.19 | 1317130.3.2106_2.peg or 1317130.3.3687_3.peg | -
PGCDr: 3-Phospho-D-glycerateNAD+ 2-oxidoreductase | 3-Phospho-D-glycerate + Nicotinamide adenine dinucleotide ⇌ 3-phosphonatooxypyruvate(3-) + proton + Nicotinamide adenine dinucleotide - reduced | cytosol | 1.1.1.95 | 1317130.3.2820.peg | -
PSERT: Phosphoserine Transaminase | 3-phosphonatooxypyruvate(3-) + L-glutamate → 2-Oxoglutarate + O-Phospho-L-serine | cytosol | 2.6.1.52 | 1317130.3.1315_2.peg | -
PSP_L: Phosphoserine Phosphatase (L-Serine) | Water + O-Phospho-L-serine → hydrogenphosphate + L-serine | cytosol | 3.1.3.3 | 1317130.3.111_4.peg | -
SERD_D: d_Serine deaminase | D-serine → Ammonium + Pyruvate | cytosol | 4.3.1.18 | D809_RS0111730 | -